AGORA2 Pseudomonas aeruginosa M18: Transport, periplasmatic (part 2 of 2)
Organism: Pseudomonas aeruginosa M18
356 reactions.
Reactions are grouped by the subsystem they have in other AGORA2 strains.

177. Glycylphenylalanine diffusion extracellular to periplasm (GLYPHEtex)
   Glycylphenylalanine [extracellular] <=> Glycylphenylalanine [periplasm]

178. Glycyl-L-phenylalanine transport via ABC system, periplasmatic (GLYPHEabcpp)
   ATP [cytoplasm] + Glycylphenylalanine [periplasm] + H2O [cytoplasm] => ADP [cytoplasm] + Glycylphenylalanine [cytoplasm] + H+ [cytoplasm] + phosphate [cytoplasm]

179. Glycylproline diffusion extracellular to periplasm (GLYPROtex)
   Glycylproline [extracellular] <=> Glycylproline [periplasm]

180. Glycyl-L-proline transport via ABC system, periplasmatic (GLYPROabcpp)
   ATP [cytoplasm] + Glycylproline [periplasm] + H2O [cytoplasm] => ADP [cytoplasm] + Glycylproline [cytoplasm] + H+ [cytoplasm] + phosphate [cytoplasm]

181. Glycyl-L-tyrosine diffusion extracellular to periplasm (GLYTYRtex)
   Glycyl-L-tyrosine [extracellular] <=> Glycyl-L-tyrosine [periplasm]

182. Glycyl-L-tyrosine transport via ABC system, periplasmatic (GLYTYRabcpp)
   ATP [cytoplasm] + Glycyl-L-tyrosine [periplasm] + H2O [cytoplasm] => ADP [cytoplasm] + Glycyl-L-tyrosine [cytoplasm] + H+ [cytoplasm] + phosphate [cytoplasm]

183. Glycine diffusion extracellular to periplasm (GLYtex)
   Glycine [extracellular] <=> Glycine [periplasm]

184. Water diffusion extracellular to periplasm (H2Otex)
   H2O [extracellular] <=> H2O [periplasm]

185. H2O Transport via Diffusion, periplasmatic (H2Otpp)
   H2O [periplasm] <=> H2O [cytoplasm]

186. Malonate diffusion extracellular to periplasm (HC00319tex)
   Malonate [extracellular] <=> Malonate [periplasm]

187. Transport of malonate [extraorganism-cytosol](secondary symport), periplasmatic (MALNtpp)
   Malonate [periplasm] + Sodium [periplasm] <=> Malonate [cytoplasm] + Sodium [cytoplasm]

188. Hexadecanoate (n-C16:0) diffusion extracellular to periplasm (HDCAtex)
   Hexadecanoate (n-C16:0) [extracellular] <=> Hexadecanoate (n-C16:0) [periplasm]

189. Hexadecanoate transport via proton symport, periplasmatic (HDCAt2pp)
   H+ [periplasm] + Hexadecanoate (n-C16:0) [periplasm] => H+ [cytoplasm] + Hexadecanoate (n-C16:0) [cytoplasm]

190. hexanesulfonate diffusion extracellular to periplasm (HEXStex)
   hexanesulfonate [extracellular] <=> hexanesulfonate [periplasm]

191. hexanesulfonate transport via ABC system, periplasmatic (HEXSabcpp)
   ATP [cytoplasm] + H2O [cytoplasm] + hexanesulfonate [periplasm] => ADP [cytoplasm] + H+ [cytoplasm] + hexanesulfonate [cytoplasm] + phosphate [cytoplasm]

192. Mercury (Hg+2) ABC transporter, periplasmatic (HG2abcpp)
   ATP [cytoplasm] + H2O [cytoplasm] + Hg2+ [cytoplasm] => ADP [cytoplasm] + H+ [cytoplasm] + Hg2+ [periplasm] + phosphate [cytoplasm]

193. Hg2+ diffusion extracellular to periplasm (HG2tex)
   Hg2+ [extracellular] <=> Hg2+ [periplasm]

194. L-histidine diffusion extracellular to periplasm (HIS_Ltex)
   L-histidine [extracellular] <=> L-histidine [periplasm]

195. Transport of L-Histidine by Y+ Transporter, periplasmatic (HISCAT1pp)
   L-histidine [cytoplasm] <=> L-histidine [periplasm]

196. L-histidine transport via ABC system, periplasmatic (HISabcpp), EC 3.6.3.21
   ATP [cytoplasm] + H2O [cytoplasm] + L-histidine [periplasm] => ADP [cytoplasm] + H+ [cytoplasm] + L-histidine [cytoplasm] + phosphate [cytoplasm]

197. L histidine transport in via proton symport, periplasmatic (HISt2pp)
   H+ [periplasm] + L-histidine [periplasm] => H+ [cytoplasm] + L-histidine [cytoplasm]

198. Hypoxanthine diffusion extracellular to periplasm (HXANtex)
   Hypoxanthine [extracellular] <=> Hypoxanthine [periplasm]

199. Hypoxanthine Transport, periplasmatic (HYXNtpp)
   Hypoxanthine [periplasm] <=> Hypoxanthine [cytoplasm]

200. proton diffusion extracellular to periplasm (Htex)
   H+ [extracellular] <=> H+ [periplasm]

201. L-isoleucine diffusion extracellular to periplasm (ILE_Ltex)
   L-isoleucine [extracellular] <=> L-isoleucine [periplasm]

202. L-isoleucine transport via ABC system, periplasmatic (ILEabcpp)
   ATP [cytoplasm] + H2O [cytoplasm] + L-isoleucine [periplasm] => ADP [cytoplasm] + H+ [cytoplasm] + L-isoleucine [cytoplasm] + phosphate [cytoplasm]

203. L-isoleucine reversible transport via proton symport, periplasmatic (ILEt2rpp)
   H+ [periplasm] + L-isoleucine [periplasm] <=> H+ [cytoplasm] + L-isoleucine [cytoplasm]

204. Isethionic acid diffusion extracellular to periplasm (ISETACtex)
   Isethionic acid [extracellular] <=> Isethionic acid [periplasm]

205. isethionate transport via ABC system, periplasmatic (ISETACabcpp)
   ATP [cytoplasm] + H2O [cytoplasm] + Isethionic acid [periplasm] => ADP [cytoplasm] + H+ [cytoplasm] + Isethionic acid [cytoplasm] + phosphate [cytoplasm]

206. Isobutyrate, 2-Methylpropanoate diffusion extracellular to periplasm (ISOBUTtex)
   Isobutyrate, 2-Methylpropanoate [extracellular] <=> Isobutyrate, 2-Methylpropanoate [periplasm]

207. Isobutyrate transport via proton symport, periplasmatic (ISOBUTt2rpp)
   H+ [periplasm] + Isobutyrate, 2-Methylpropanoate [periplasm] <=> H+ [cytoplasm] + Isobutyrate, 2-Methylpropanoate [cytoplasm]

208. Isovalerate, 3-Methylbutanoate diffusion extracellular to periplasm (ISOVALtex)
   Isovalerate, 3-Methylbutanoate [extracellular] <=> Isovalerate, 3-Methylbutanoate [periplasm]

209. Isovalerate transport via proton symport, periplasmatic (ISOVALt2rpp)
   H+ [periplasm] + Isovalerate, 3-Methylbutanoate [periplasm] <=> H+ [cytoplasm] + Isovalerate, 3-Methylbutanoate [cytoplasm]

210. D-lactate diffusion extracellular to periplasm (LAC_Dtex)
   D-lactate [extracellular] <=> D-lactate [periplasm]

211. D-Lactate Transport via Proton Symport, periplasmatic (D_LACt2pp)
   H+ [periplasm] + D-lactate [periplasm] <=> H+ [cytoplasm] + D-lactate [cytoplasm]

212. L-lactate diffusion extracellular to periplasm (LAC_Ltex)
   L-lactate [extracellular] <=> L-lactate [periplasm]

213. L-Lactate Reversible Transport via Proton Symport, periplasmatic (L_LACt2rpp)
   H+ [periplasm] + L-lactate [periplasm] <=> H+ [cytoplasm] + L-lactate [cytoplasm]

214. L-cysteate(1-) diffusion extracellular to periplasm (LCYSTtex)
   L-cysteate(1-) [extracellular] <=> L-cysteate(1-) [periplasm]

215. L-cysteate transport via ABC system, periplasmatic (LCYSTabcpp)
   L-cysteate(1-) [periplasm] + ATP [cytoplasm] + H2O [cytoplasm] => L-cysteate(1-) [cytoplasm] + ADP [cytoplasm] + H+ [cytoplasm] + phosphate [cytoplasm]

216. L-leucine diffusion extracellular to periplasm (LEU_Ltex)
   L-leucine [extracellular] <=> L-leucine [periplasm]

217. L-leucine transport via ABC system, periplasmatic (LEUabcpp)
   ATP [cytoplasm] + H2O [cytoplasm] + L-leucine [periplasm] => ADP [cytoplasm] + H+ [cytoplasm] + L-leucine [cytoplasm] + phosphate [cytoplasm]

218. L-leucine reversible transport via proton symport, periplasmatic (LEUt2rpp)
   H+ [periplasm] + L-leucine [periplasm] <=> H+ [cytoplasm] + L-leucine [cytoplasm]

219. Glycodeoxycholic Acid diffusion extracellular to periplasm (M01989tex)
   Glycodeoxycholic Acid [extracellular] <=> Glycodeoxycholic Acid [periplasm]

220. Maltose diffusion extracellular to periplasm (MALTtex)
   Maltose [extracellular] <=> Maltose [periplasm]

221. maltose transport via PEP:Pyr PTS, periplasmatic (MALTptspp)
   Maltose [periplasm] + Phosphoenolpyruvate [cytoplasm] => Maltose 6-phosphate [cytoplasm] + Pyruvate [cytoplasm]

222. (S)-malate(2-) diffusion extracellular to periplasm (MAL_Ltex)
   L-malate [extracellular] <=> L-malate [periplasm]

223. Malate transport via proton symport (2 H), periplasmatic (MALt2_2pp)
   2 H+ [periplasm] + L-malate [periplasm] => 2 H+ [cytoplasm] + L-malate [cytoplasm]

224. L-malate reversible transport via proton symport, periplasmatic (MALt2rpp)
   H+ [periplasm] + L-malate [periplasm] <=> H+ [cytoplasm] + L-malate [cytoplasm]

225. D-Mannose diffusion extracellular to periplasm (MANtex)
   D-Mannose [extracellular] <=> D-Mannose [periplasm]

226. D-mannose transport via PEP:Pyr PTS, periplasmatic (MANptspp)
   D-Mannose [periplasm] + Phosphoenolpyruvate [cytoplasm] => D-Mannose 6-phosphate [cytoplasm] + Pyruvate [cytoplasm]

227. methanol diffusion extracellular to periplasm (MEOHtex)
   methanol [extracellular] <=> methanol [periplasm]

228. Methanol Diffusion, periplasmatic (MEOHt2pp)
   methanol [periplasm] <=> methanol [cytoplasm]

229. L-methionyl-L-alanine diffusion extracellular to periplasm (METALAtex)
   L-methionyl-L-alanine [extracellular] <=> L-methionyl-L-alanine [periplasm]

230. L-methionyl-L-alanine transport via ABC system, periplasmatic (METALAabcpp)
   ATP [cytoplasm] + H2O [cytoplasm] + L-methionyl-L-alanine [periplasm] => ADP [cytoplasm] + H+ [cytoplasm] + L-methionyl-L-alanine [cytoplasm] + phosphate [cytoplasm]

231. L-methionine-R-sulfoxide diffusion extracellular to periplasm (METSOX_R_Ltex)
   L-methionine-R-sulfoxide [extracellular] <=> L-methionine-R-sulfoxide [periplasm]

232. L-methionine R-oxide transport via ABC system, periplasmatic (METSOX2abcpp)
   ATP [cytoplasm] + H2O [cytoplasm] + L-methionine-R-sulfoxide [periplasm] => ADP [cytoplasm] + H+ [cytoplasm] + L-methionine-R-sulfoxide [cytoplasm] + phosphate [cytoplasm]

233. L-Methionine Sulfoxide diffusion extracellular to periplasm (METSOX_S_Ltex)
   L-Methionine Sulfoxide [extracellular] <=> L-Methionine Sulfoxide [periplasm]

234. L-methionine S-oxide transport via ABC system, periplasmatic (METSOX1abcpp)
   ATP [cytoplasm] + H2O [cytoplasm] + L-Methionine Sulfoxide [periplasm] => ADP [cytoplasm] + H+ [cytoplasm] + L-Methionine Sulfoxide [cytoplasm] + phosphate [cytoplasm]

235. D-Methionine diffusion extracellular to periplasm (MET_Dtex)
   D-Methionine [extracellular] <=> D-Methionine [periplasm]

236. D-methionine transport via ABC system, periplasmatic (METDabcpp)
   ATP [cytoplasm] + H2O [cytoplasm] + D-Methionine [periplasm] => ADP [cytoplasm] + H+ [cytoplasm] + D-Methionine [cytoplasm] + phosphate [cytoplasm]

237. L-methionine diffusion extracellular to periplasm (MET_Ltex)
   L-methionine [extracellular] <=> L-methionine [periplasm]

238. L-methionine transport via ABC system, periplasmatic (METabcpp)
   ATP [cytoplasm] + H2O [cytoplasm] + L-methionine [periplasm] => ADP [cytoplasm] + H+ [cytoplasm] + L-methionine [cytoplasm] + phosphate [cytoplasm]

239. magnesium diffusion extracellular to periplasm (MG2tex)
   magnesium [extracellular] <=> magnesium [periplasm]

240. magnesium transport via ABC system, periplasmatic (MG2abcpp)
   ATP [cytoplasm] + H2O [cytoplasm] + magnesium [periplasm] => ADP [cytoplasm] + H+ [cytoplasm] + magnesium [cytoplasm] + phosphate [cytoplasm]

241. magnesium transport in/out via permease (no H+), periplasmatic (MGt5pp)
   magnesium [cytoplasm] <=> magnesium [periplasm]

242. Menaquinone Secretion/ Uptake (Menaquinone 8), periplasmatic (MK8tpp)
   Menaquinone 8 [cytoplasm] <=> Menaquinone 8 [periplasm]

243. Menaquinone 8 diffusion extracellular to periplasm (MQN8tex)
   Menaquinone 8 [extracellular] <=> Menaquinone 8 [periplasm]

244. Mn2+ diffusion extracellular to periplasm (MN2tex)
   Mn2+ [extracellular] <=> Mn2+ [periplasm]

245. manganese transport in via proton symport, periplasmatic (MNt2pp)
   H+ [periplasm] + Mn2+ [periplasm] => H+ [cytoplasm] + Mn2+ [cytoplasm]

246. D-Mannitol diffusion extracellular to periplasm (MNLtex)
   D-Mannitol [extracellular] <=> D-Mannitol [periplasm]

247. mannitol transport via PEP:Pyr PTS, periplasmatic (MNLptspp)
   D-Mannitol [periplasm] + Phosphoenolpyruvate [cytoplasm] => D-Mannitol 1-phosphate [cytoplasm] + Pyruvate [cytoplasm]

248. 3-(n-Morpholino)Propanesulfonic Acid diffusion extracellular to periplasm (MOPStex)
   3-(n-Morpholino)Propanesulfonic Acid [extracellular] <=> 3-(n-Morpholino)Propanesulfonic Acid [periplasm]

249. MOPS transport via ABC system, periplasmatic (MOPSabcpp)
   ATP [cytoplasm] + H2O [cytoplasm] + 3-(n-Morpholino)Propanesulfonic Acid [periplasm] => ADP [cytoplasm] + H+ [cytoplasm] + 3-(n-Morpholino)Propanesulfonic Acid [cytoplasm] + phosphate [cytoplasm]

250. methanesulfonate diffusion extracellular to periplasm (MSO3tex)
   methanesulfonate [extracellular] <=> methanesulfonate [periplasm]

251. methanesulfonate transport via ABC system (periplasm), periplasmatic (MSO3abcpp)
   ATP [cytoplasm] + H2O [cytoplasm] + methanesulfonate [periplasm] => ADP [cytoplasm] + H+ [cytoplasm] + methanesulfonate [cytoplasm] + phosphate [cytoplasm]

252. Nitrous oxide diffusion extracellular to periplasm (N2Otex)
   Nitrous oxide [extracellular] <=> Nitrous oxide [periplasm]

253. Nitrogen diffusion extracellular to periplasm (N2tex)
   Nitrogen [extracellular] <=> Nitrogen [periplasm]

254. Sodium diffusion extracellular to periplasm (NA1tex)
   Sodium [extracellular] <=> Sodium [periplasm]

255. Nicotinate diffusion extracellular to periplasm (NACtex)
   Nicotinate [extracellular] <=> Nicotinate [periplasm]

256. Uptake of Nicotinic Acid , periplasmatic (NACUPpp)
   Nicotinate [periplasm] => Nicotinate [cytoplasm]

257. Sodium Proton Antiporter (H:Na Is 1:1), periplasmatic (NAt3_1pp)
   H+ [periplasm] + Sodium [cytoplasm] <=> H+ [cytoplasm] + Sodium [periplasm]

258. Transport of Ammonium ion, periplasmatic (NH4tbpp)
   Ammonium [periplasm] <=> Ammonium [cytoplasm]

259. Ammonium diffusion extracellular to periplasm (NH4tex)
   Ammonium [extracellular] <=> Ammonium [periplasm]

260. NMN diffusion extracellular to periplasm (NMNtex)
   NMN [extracellular] <=> NMN [periplasm]

261. NMN permease, periplasmatic (NMNPpp)
   NMN [periplasm] => NMN [cytoplasm]

262. Nitrite diffusion extracellular to periplasm (NO2tex)
   Nitrite [extracellular] <=> Nitrite [periplasm]

263. nitrite transport in via proton symport, reversible, periplasmatic (NO2t2rpp)
   H+ [periplasm] + Nitrite [periplasm] <=> H+ [cytoplasm] + Nitrite [cytoplasm]

264. nitrate transport in via nitrite antiport, periplasmatic (NO3t7pp)
   Nitrite [cytoplasm] + Nitrate [periplasm] => Nitrite [periplasm] + Nitrate [cytoplasm]

265. Nitrate diffusion extracellular to periplasm (NO3tex)
   Nitrate [extracellular] <=> Nitrate [periplasm]

266. nitrate transport via ABC system, periplasmatic (NO3abcpp), EC 3.6.3.26
   ATP [cytoplasm] + H2O [cytoplasm] + Nitrate [periplasm] => ADP [cytoplasm] + H+ [cytoplasm] + Nitrate [cytoplasm] + phosphate [cytoplasm]

267. nitrate transport in via proton symport, periplasmatic (NO3t2pp)
   H+ [periplasm] + Nitrate [periplasm] => H+ [cytoplasm] + Nitrate [cytoplasm]

268. Nitric oxide diffusion extracellular to periplasm (NOtex)
   Nitric oxide [extracellular] <=> Nitric oxide [periplasm]

269. O2 transport in via diffusion, periplasmatic (O2t5ipp)
   O2 [periplasm] => O2 [cytoplasm]

270. O2 diffusion extracellular to periplasm (O2tex)
   O2 [extracellular] <=> O2 [periplasm]

271. octadecanoate (n-C18:0) diffusion extracellular to periplasm (OCDCAtex)
   octadecanoate (n-C18:0) [extracellular] <=> octadecanoate (n-C18:0) [periplasm]

272. Octadecanoate transport via proton symport, periplasmatic (OCDCAt2pp)
   H+ [periplasm] + octadecanoate (n-C18:0) [periplasm] => H+ [cytoplasm] + octadecanoate (n-C18:0) [cytoplasm]

273. Oxalate secretion by diffusion, periplasmatic (OXAtepp)
   oxalate(2-) [cytoplasm] => oxalate(2-) [periplasm]

274. oxalate(2-) diffusion extracellular to periplasm (OXAtex)
   oxalate(2-) [extracellular] <=> oxalate(2-) [periplasm]

275. Lead diffusion extracellular to periplasm (PBtex)
   Lead [extracellular] <=> Lead [periplasm]

276. Lead (Pb+2) ABC transporter, periplasmatic (PBtpp)
   ATP [cytoplasm] + H2O [cytoplasm] + Lead [cytoplasm] => ADP [cytoplasm] + H+ [cytoplasm] + Lead [periplasm] + phosphate [cytoplasm]

277. Protoheme diffusion extracellular to periplasm (PHEMEtex)
   Protoheme [extracellular] <=> Protoheme [periplasm]

278. Heme transport via ABC system, periplasmatic (HEMEtipp)
   ATP [cytoplasm] + H2O [cytoplasm] + Protoheme [periplasm] => ADP [cytoplasm] + H+ [cytoplasm] + Protoheme [cytoplasm] + phosphate [cytoplasm]

279. L-phenylalanine diffusion extracellular to periplasm (PHE_Ltex)
   L-phenylalanine [extracellular] <=> L-phenylalanine [periplasm]

280. L-phenylalanine reversible transport via proton symport, periplasmatic (PHEt2rpp)
   H+ [periplasm] + L-phenylalanine [periplasm] <=> H+ [cytoplasm] + L-phenylalanine [cytoplasm]

281. Pimelate diffusion extracellular to periplasm (PIMEtex)
   Pimelate [extracellular] <=> Pimelate [periplasm]

282. pimelate transport via diffusion, reversible, periplasmatic (PIMEtrpp)
   Pimelate [periplasm] <=> Pimelate [cytoplasm]

283. phosphate transport via ABC system, periplasmatic (PIabcpp)
   ATP [cytoplasm] + H2O [cytoplasm] + phosphate [periplasm] => ADP [cytoplasm] + H+ [cytoplasm] + 2 phosphate [cytoplasm]

284. PIt6b irreversible, periplasmatic (PIt6bipp)
   H+ [periplasm] + phosphate [periplasm] => H+ [cytoplasm] + phosphate [cytoplasm]

285. PIt7ir, periplasmatic (PIt7irpp)
   3 Sodium [periplasm] + phosphate [periplasm] => 3 Sodium [cytoplasm] + phosphate [cytoplasm]

286. hydrogenphosphate diffusion extracellular to periplasm (PItex)
   phosphate [extracellular] <=> phosphate [periplasm]

287. (R)-Pantothenate diffusion extracellular to periplasm (PNTO_Rtex)
   (R)-Pantothenate [extracellular] <=> (R)-Pantothenate [periplasm]

288. Pantothenate sodium symporter, periplasmatic (PNTOt4pp)
   Sodium [periplasm] + (R)-Pantothenate [periplasm] => Sodium [cytoplasm] + (R)-Pantothenate [cytoplasm]

289. Propionate transport via proton symport reversible, periplasmatic (PPAt2rpp)
   H+ [cytoplasm] + Propionate [cytoplasm] <=> H+ [periplasm] + Propionate [periplasm]

290. propionate diffusion extracellular to periplasm (PPAtex)
   Propionate [extracellular] <=> Propionate [periplasm]

291. Diphosphate export via proton symport, periplasmatic (PPIt2epp)
   H+ [cytoplasm] + Diphosphate [cytoplasm] => H+ [periplasm] + Diphosphate [periplasm]

292. Diphosphate diffusion extracellular to periplasm (PPItex)
   Diphosphate [extracellular] <=> Diphosphate [periplasm]

293. L-proline diffusion extracellular to periplasm (PRO_Ltex)
   L-proline [extracellular] <=> L-proline [periplasm]

294. Transport of Proline via Pat4, periplasmatic (PROPAT4tepp)
   L-proline [periplasm] <=> L-proline [cytoplasm]

295. L-proline transport via ABC system, periplasmatic (PROabcpp)
   ATP [cytoplasm] + H2O [cytoplasm] + L-proline [periplasm] => ADP [cytoplasm] + H+ [cytoplasm] + phosphate [cytoplasm] + L-proline [cytoplasm]

296. L proline transport in via proton symport, periplasmatic (PROt2pp)
   H+ [periplasm] + L-proline [periplasm] => H+ [cytoplasm] + L-proline [cytoplasm]

297. Na+/Proline-L Symporter, periplasmatic (PROt4pp)
   Sodium [periplasm] + L-proline [periplasm] => Sodium [cytoplasm] + L-proline [cytoplasm]

298. Putrescine diffusion extracellular to periplasm (PTRCtex)
   Putrescine [extracellular] <=> Putrescine [periplasm]

299. Putrescine-ABC transport, periplasmatic (PTRCabcpp), EC 3.6.3.31
   ATP [cytoplasm] + H2O [cytoplasm] + Putrescine [periplasm] => ADP [cytoplasm] + H+ [cytoplasm] + phosphate [cytoplasm] + Putrescine [cytoplasm]

300. putrescine transport in via proton symport, periplasmatic (PTRCt2rpp)
   H+ [periplasm] + Putrescine [periplasm] <=> H+ [cytoplasm] + Putrescine [cytoplasm]

301. pyruvate diffusion extracellular to periplasm (PYRtex)
   Pyruvate [extracellular] <=> Pyruvate [periplasm]

302. R406 diffusion extracellular to periplasm (R406tex)
   R406 [extracellular] <=> R406 [periplasm]

303. R788 (Fostamatinib) diffusion extracellular to periplasm (R788tex)
   R788 (Fostamatinib) [extracellular] <=> R788 (Fostamatinib) [periplasm]

304. D-ribose diffusion extracellular to periplasm (RIB_Dtex)
   D-ribose [extracellular] <=> D-ribose [periplasm]

305. D-ribose transport via ABC system, periplasmatic (RIBabcpp), EC 3.6.3.17
   ATP [cytoplasm] + H2O [cytoplasm] + D-ribose [periplasm] => ADP [cytoplasm] + H+ [cytoplasm] + phosphate [cytoplasm] + D-ribose [cytoplasm]

306. D-ribose transport out via ABC system, periplasmatic (RIBABCtepp)
   ATP [cytoplasm] + H2O [cytoplasm] + D-ribose [cytoplasm] => ADP [cytoplasm] + H+ [cytoplasm] + phosphate [cytoplasm] + D-ribose [periplasm]

307. Salicin diffusion extracellular to periplasm (SALCNtex)
   Salicin [extracellular] <=> Salicin [periplasm]

308. salicin transport via PEP:Pyr PTS, periplasmatic (SALCptspp)
   Phosphoenolpyruvate [cytoplasm] + Salicin [periplasm] => Pyruvate [cytoplasm] + Salicin 6-phosphate [cytoplasm]

309. D-glucitol diffusion extracellular to periplasm (SBT_Dtex)
   D-glucitol [extracellular] <=> D-glucitol [periplasm]

310. D sorbitol transport via PEPPyr PTS, periplasmatic (SBTptspp)
   Phosphoenolpyruvate [cytoplasm] + D-glucitol [periplasm] => Pyruvate [cytoplasm] + D-Sorbitol 6-phosphate [cytoplasm]

311. L-serine diffusion extracellular to periplasm (SER_Ltex)
   L-serine [extracellular] <=> L-serine [periplasm]

312. L-serine reversible transport via proton symport, periplasmatic (SERt2rpp)
   H+ [periplasm] + L-serine [periplasm] <=> H+ [cytoplasm] + L-serine [cytoplasm]

313. sulfate diffusion extracellular to periplasm (SO4tex)
   sulfate [extracellular] <=> sulfate [periplasm]

314. sulfate transport in via proton symport, periplasmatic (SO4t2pp)
   H+ [periplasm] + sulfate [periplasm] <=> H+ [cytoplasm] + sulfate [cytoplasm]

315. sulfate transport via ABC system, periplasmatic (SULabcpp), EC 3.6.3.25
   ATP [cytoplasm] + H2O [cytoplasm] + sulfate [periplasm] => ADP [cytoplasm] + H+ [cytoplasm] + phosphate [cytoplasm] + sulfate [cytoplasm]

316. Spermidine diffusion extracellular to periplasm (SPMDtex)
   Spermidine [extracellular] <=> Spermidine [periplasm]

317. spermidine transport via ABC system, periplasmatic (SPMDabcpp), EC 3.6.3.31
   ATP [cytoplasm] + H2O [cytoplasm] + Spermidine [periplasm] => ADP [cytoplasm] + H+ [cytoplasm] + phosphate [cytoplasm] + Spermidine [cytoplasm]

318. spermidine excretion (cytosol to extracellular), periplasmatic (SPMDtex2pp)
   Spermidine [cytoplasm] => Spermidine [periplasm]

319. Succinate diffusion extracellular to periplasm (SUCCtex)
   Succinate [extracellular] <=> Succinate [periplasm]

320. succinate transport via proton symport (2 H), periplasmatic (SUCCt2_2pp)
   2 H+ [periplasm] + Succinate [periplasm] => 2 H+ [cytoplasm] + Succinate [cytoplasm]

321. Succinate transport via diffusion, periplasmatic (SUCCtpp)
   Succinate [cytoplasm] <=> Succinate [periplasm]

322. Sucrose diffusion extracellular to periplasm (SUCRtex)
   Sucrose [extracellular] <=> Sucrose [periplasm]

323. sucrose transport via PEP:Pyr PTS, periplasmatic (SUCptspp)
   Phosphoenolpyruvate [cytoplasm] + Sucrose [periplasm] => Pyruvate [cytoplasm] + Sucrose 6-phosphate [cytoplasm]

324. sulfoacetate diffusion extracellular to periplasm (SULFACtex)
   sulfoacetate [extracellular] <=> sulfoacetate [periplasm]

325. sulfoacetate transport via ABC system, periplasmatic (SULFACabcpp)
   ATP [cytoplasm] + H2O [cytoplasm] + sulfoacetate [periplasm] => ADP [cytoplasm] + H+ [cytoplasm] + phosphate [cytoplasm] + sulfoacetate [cytoplasm]

326. Taurine diffusion extracellular to periplasm (TAURtex)
   Taurine [extracellular] <=> Taurine [periplasm]

327. taurine transport via ABC system, periplasmatic (TAURabcpp), EC 3.6.3.36
   ATP [cytoplasm] + H2O [cytoplasm] + Taurine [periplasm] => ADP [cytoplasm] + H+ [cytoplasm] + phosphate [cytoplasm] + Taurine [cytoplasm]

328. Taurocholate diffusion extracellular to periplasm (TCHOLAtex)
   taurocholate [extracellular] <=> taurocholate [periplasm]

329. taurochenodeoxycholate diffusion extracellular to periplasm (TDCHOLAtex)
   taurochenodeoxycholate [extracellular] <=> taurochenodeoxycholate [periplasm]

330. Taurodeoxycholic acid diffusion extracellular to periplasm (TDECHOLAtex)
   Taurodeoxycholic acid [extracellular] <=> Taurodeoxycholic acid [periplasm]

331. Thiamin diffusion extracellular to periplasm (THMtex)
   Thiamin [extracellular] <=> Thiamin [periplasm]

332. thiamine transport via ABC system, periplasmatic (THMabcpp)
   ATP [cytoplasm] + H2O [cytoplasm] + Thiamin [periplasm] => ADP [cytoplasm] + H+ [cytoplasm] + phosphate [cytoplasm] + Thiamin [cytoplasm]

333. Thiamine Transport in via Proton Antiport, periplasmatic (THMt3pp)
   H+ [cytoplasm] + Thiamin [periplasm] <=> H+ [periplasm] + Thiamin [cytoplasm]

334. Toluene transport via proton symport, periplasmatic (TLNt2rpp)
   H+ [periplasm] + Toluene [periplasm] <=> H+ [cytoplasm] + Toluene [cytoplasm]

335. Trimethylamine N-oxide diffusion extracellular to periplasm (TMAOtex)
   Trimethylamine N-oxide [extracellular] <=> Trimethylamine N-oxide [periplasm]

336. trimethylamine diffusion extracellular to periplasm (TMAtex)
   trimethylamine [extracellular] <=> trimethylamine [periplasm]

337. Trimethylamine transport via proton symport, reversible, periplasmatic (TMAt2rpp)
   H+ [periplasm] + trimethylamine [periplasm] <=> H+ [cytoplasm] + trimethylamine [cytoplasm]

338. Trehalose diffusion extracellular to periplasm (TREtex)
   Trehalose [extracellular] <=> Trehalose [periplasm]

339. trehalose transport via PEP:Pyr PTS, periplasmatic (TREptspp), EC 2.7.1.69
   Phosphoenolpyruvate [cytoplasm] + Trehalose [periplasm] => Pyruvate [cytoplasm] + alpha,alpha-Trehalose 6-phosphate [cytoplasm]

340. L-tryptophan diffusion extracellular to periplasm (TRP_Ltex)
   L-tryptophan [extracellular] <=> L-tryptophan [periplasm]

341. L-tryptophan reversible transport via proton symport, periplasmatic (TRPt2rpp)
   H+ [periplasm] + L-tryptophan [periplasm] <=> H+ [cytoplasm] + L-tryptophan [cytoplasm]

342. thiosulfate(2-) diffusion extracellular to periplasm (TSULtex)
   thiosulfate(2-) [extracellular] <=> thiosulfate(2-) [periplasm]

343. thiosulfate transport via ABC system, periplasmatic (TSULabcpp), EC 3.6.3.25
   ATP [cytoplasm] + H2O [cytoplasm] + thiosulfate(2-) [periplasm] => ADP [cytoplasm] + H+ [cytoplasm] + phosphate [cytoplasm] + thiosulfate(2-) [cytoplasm]

344. tetradecanoate (n-C14:0) diffusion extracellular to periplasm (TTDCAtex)
   tetradecanoate (n-C14:0) [extracellular] <=> tetradecanoate (n-C14:0) [periplasm]

345. Tetradecanoate transport via proton symport, periplasmatic (TTDCAt2pp)
   H+ [periplasm] + tetradecanoate (n-C14:0) [periplasm] => H+ [cytoplasm] + tetradecanoate (n-C14:0) [cytoplasm]

346. L-tyrosine diffusion extracellular to periplasm (TYR_Ltex)
   L-tyrosine [extracellular] <=> L-tyrosine [periplasm]

347. L-tyrosine reversible transport via proton symport, periplasmatic (TYRt2rpp)
   H+ [periplasm] + L-tyrosine [periplasm] <=> H+ [cytoplasm] + L-tyrosine [cytoplasm]

348. uracil diffusion extracellular to periplasm (URAtex)
   uracil [extracellular] <=> uracil [periplasm]

349. uracil transport in via proton symport, periplasmatic (URAt2pp)
   H+ [periplasm] + uracil [periplasm] => H+ [cytoplasm] + uracil [cytoplasm]

350. Urea diffusion extracellular to periplasm (UREAtex)
   Urea [extracellular] <=> Urea [periplasm]

351. Urea Transport via Facilitate Diffusion, periplasmatic (UREAtpp)
   Urea [periplasm] <=> Urea [cytoplasm]

352. L-valine diffusion extracellular to periplasm (VAL_Ltex)
   L-valine [extracellular] <=> L-valine [periplasm]

353. L-valine transport via ABC system, periplasmatic (VALabcpp)
   ATP [cytoplasm] + H2O [cytoplasm] + L-valine [periplasm] => ADP [cytoplasm] + H+ [cytoplasm] + phosphate [cytoplasm] + L-valine [cytoplasm]

354. L-valine reversible transport via proton symport, periplasmatic (VALt2rpp)
   H+ [periplasm] + L-valine [periplasm] <=> H+ [cytoplasm] + L-valine [cytoplasm]

355. Xanthine diffusion extracellular to periplasm (XANtex)
   Xanthine [extracellular] <=> Xanthine [periplasm]

356. xanthine transport in via proton symport, periplasmatic (XANt2pp)
   H+ [periplasm] + Xanthine [periplasm] => H+ [cytoplasm] + Xanthine [cytoplasm]